Path2Models BMID000000141500: Citrate cycle (TCA cycle)
Organism: Enterobacter cloacae (strain SCF1)
26 reactions and 49 genes.
The model assigns no subsystems; reactions are grouped by the KEGG pathway of their KEGG reaction, so a group may be only a fragment of its pathway. Arrows are two-way because the pipeline did not curate directions.

1. oxalosuccinate carboxy-lyase (2-oxoglutarate-forming), EC 1.1.1.41, 1.1.1.42, 4.1.1.-
   H(+) + oxalatosuccinate(3-) <=> CO(2) + 2-oxoglutarate  (intracellular)
   Genes: Entcl_2658 or MetaCyc_GH9V_2707_MONOMER

2. R00621, EC 1.2.4.2
   2 H(+) + 2-oxoglutarate + Thiamine diphosphate <=> CO(2) + 3-Carboxy-1-hydroxypropyl-ThPP  (intracellular)
   Genes: Entcl_3101 or Entcl_3100 or Entcl_3612

3. R03316, EC 1.2.4.2
   [Dihydrolipoyllysine-residue succinyltransferase] S-succinyldihydrolipoyllysine + Thiamine diphosphate <=> 3-Carboxy-1-hydroxypropyl-ThPP + Enzyme N6-(lipoyl)lysine  (intracellular)
   Genes: Entcl_3101 or Entcl_3100 or Entcl_3612

4. R03270, EC 1.2.4.1
   H(+) + [Dihydrolipoyllysine-residue acetyltransferase] S-acetyldihydrolipoyllysine + Thiamine diphosphate <=> 2-Hydroxyethyl-ThPP + Enzyme N6-(lipoyl)lysine  (intracellular)
   Genes: Entcl_3614 or Entcl_3612 or Entcl_3613

5. pyruvate:thiamin diphosphate acetaldehydetransferase (decarboxylating), EC 1.2.4.1, 2.2.1.6, 4.1.1.1
   H(+) + H(+) + pyruvate + Thiamine diphosphate <=> CO(2) + 2-Hydroxyethyl-ThPP  (intracellular)
   Genes: Entcl_3614 or Entcl_0028 or Entcl_0029 or Entcl_3647 or Entcl_3648 or Entcl_4268 or Entcl_4269 or Entcl_3612 or Entcl_3613

6. ATP:oxaloacetate carboxy-lyase (transphosphorylating;phosphoenolpyruvate-forming), EC 4.1.1.49
   CO(2) + ADP + phosphoenolpyruvate <=> ATP + oxaloacetate  (intracellular)
   Genes: Entcl_0332 or Entcl_4285 or MetaCyc_GH9V_334_MONOMER

7. acetyl-CoA:oxaloacetate C-acetyltransferase (thioester-hydrolysing), EC 2.3.3.1, 2.3.3.3, 4.1.3.7
   H2O + acetyl-CoA(4-) + oxaloacetate <=> H(+) + CoA + citrate  (intracellular)
   Genes: Entcl_3106 or Entcl_0786 or Entcl_0787 or Entcl_0788 or MetaCyc_GH9V_3163_MONOMER

8. citrate hydro-lyase (cis-aconitate-forming), EC 4.2.1.3, 4.2.1.4
   H2O + cis-aconitate(3-) <=> citrate  (intracellular)
   Genes: Entcl_2511 or Entcl_3608 or MetaCyc_GH9V_2560_MONOMER or MetaCyc_GH9V_3682_MONOMER

9. acetyl-CoA:oxaloacetate C-acetyltransferase [(pro-S)-carboxymethyl-forming, ADP-phosphorylating], EC 2.3.3.8, 4.1.3.6
   CoA + citrate + ATP <=> acetyl-CoA(4-) + oxaloacetate + ADP + phosphate  (intracellular)
   Genes: Entcl_3106 or Entcl_0786 or Entcl_0787 or Entcl_0788

10. acetyl-CoA:enzyme N6-(dihydrolipoyl)lysine S-acetyltransferase, EC 2.3.1.12
   dihydrolipoylprotein + acetyl-CoA(4-) <=> CoA + [Dihydrolipoyllysine-residue acetyltransferase] S-acetyldihydrolipoyllysine  (intracellular)
   Genes: Entcl_3613 or Entcl_3612 or Entcl_3614

11. pyruvate:ferredoxin 2-oxidoreductase (CoA-acetylating), EC 1.2.7.-, 1.2.7.1
   H(+) + CO(2) + reduced ferredoxin + acetyl-CoA(4-) <=> CoA + oxidized ferredoxin + pyruvate  (intracellular)
   Genes: Entcl_0584 or Entcl_2880 or Entcl_2993 or Entcl_3612 or Entcl_3613 or Entcl_3614 or Entcl_4289 or Entcl_2436 or MetaCyc_GH9V_2485_MONOMER

12. 2-oxoglutarate:ferredoxin oxidoreductase (decarboxylating), EC 1.2.7.3
   2 H(+) + CO(2) + 2 reduced ferredoxin + succinyl-CoA(5-) <=> CoA + 2 oxidized ferredoxin + 2-oxoglutarate  (intracellular)
   Genes: Entcl_3100 or Entcl_3101 or Entcl_3612

13. Isocitrate:NAD+ oxidoreductase (decarboxylating), EC 1.1.1.286, 1.1.1.41
   NAD(+) + isocitrate(3-) <=> NADH(2-) + CO(2) + 2-oxoglutarate  (intracellular)
   Genes: Entcl_2658

14. GTP:oxaloacetate carboxy-lyase (adding GTP;phosphoenolpyruvate-forming), EC 4.1.1.32
   H(+) + oxaloacetate + GTP <=> CO(2) + GDP(2-) + phosphoenolpyruvate  (intracellular)
   Genes: Entcl_0332 or Entcl_4285

15. ITP:oxaloacetate carboxy-lyase (adding ITP; phosphoenolpyruvate-forming), EC 4.1.1.32, 4.1.1.49
   H(+) + CO(2) + phosphoenolpyruvate + IDP <=> ITP(3-) + oxaloacetate  (intracellular)
   Genes: Entcl_0332 or Entcl_4285

16. Succinate:CoA ligase (IDP-forming), EC 6.2.1.4
   H(+) + phosphate + IDP + succinyl-CoA(5-) <=> CoA + succinate(2-) + ITP(3-)  (intracellular)
   Genes: Entcl_3098 or Entcl_3099

17. Succinate:CoA ligase (ADP-forming), EC 6.2.1.4, 6.2.1.5
   ADP + phosphate + succinyl-CoA(5-) <=> CoA + succinate(2-) + ATP  (intracellular)
   Genes: Entcl_3098 or Entcl_3099

18. Succinate:CoA ligase (GDP-forming), EC 6.2.1.4
   H(+) + CoA + succinate(2-) + GTP <=> GDP(2-) + phosphate + succinyl-CoA(5-)  (intracellular)
   Genes: Entcl_3098 or Entcl_3099

19. succinyl-CoA:enzyme N6-(dihydrolipoyl)lysine S-succinyltransferase, EC 2.3.1.61
   dihydrolipoylprotein + succinyl-CoA(5-) <=> CoA + [Dihydrolipoyllysine-residue succinyltransferase] S-succinyldihydrolipoyllysine  (intracellular)
   Genes: Entcl_3100 or Entcl_3101 or Entcl_3612

20. Succinate:ubiquinone oxidoreductase, EC 1.3.5.1
   succinate(2-) + Ubiquinone <=> Ubiquinol + fumarate(2-)  (intracellular)
   Genes: Entcl_1690 or Entcl_3102 or Entcl_3103 or Entcl_3104 or Entcl_3105 or Entcl_3998 or Entcl_3999 or Entcl_4000 or Entcl_4001

21. (S)-malate hydro-lyase (fumarate-forming), EC 4.2.1.2
   H2O + fumarate(2-) <=> (S)-malate  (intracellular)
   Genes: Entcl_1688 or Entcl_1727 or Entcl_2213 or Entcl_2234 or MetaCyc_GH9V_2283_MONOMER

22. (S)-malate:NAD+ oxidoreductase, EC 1.1.1.299, 1.1.1.37, 1.1.1.38
   H(+) + NADH(2-) + oxaloacetate <=> NAD(+) + (S)-malate  (intracellular)
   Genes: Entcl_0474 or MetaCyc_GH9V_1543_MONOMER

23. enzyme N6-(dihydrolipoyl)lysine:NAD+ oxidoreductase, EC 1.8.1.4
   H(+) + NADH(2-) + Enzyme N6-(lipoyl)lysine <=> dihydrolipoylprotein + NAD(+)  (intracellular)
   Genes: Entcl_3612 or Entcl_3100 or Entcl_3101 or Entcl_3613 or Entcl_3614

24. Pyruvate:carbon-dioxide ligase (ADP-forming), EC 6.4.1.1
   pyruvate + ATP + bicarbonate <=> H(+) + oxaloacetate + ADP + phosphate  (intracellular)

25. Isocitrate:NADP+ oxidoreductase, EC 1.1.1.42
   H(+) + oxalatosuccinate(3-) + NADPH <=> NADP(+) + isocitrate(3-)  (intracellular)
   Genes: Entcl_2658

26. isocitrate hydro-lyase (cis-aconitate-forming), EC 4.2.1.3
   H2O + cis-aconitate(3-) <=> isocitrate(3-)  (intracellular)
   Genes: Entcl_2511 or Entcl_3608

Genes: Entcl_3614, Entcl_0028, Entcl_0029, Entcl_3647, Entcl_3648, Entcl_4268, Entcl_4269, Entcl_3612, Entcl_3613, Entcl_3100, Entcl_3101, Entcl_0332, Entcl_4285, MetaCyc_GH9V_334_MONOMER, Entcl_3098, Entcl_3099, Entcl_2658, MetaCyc_GH9V_2707_MONOMER, Entcl_1688, Entcl_1727, Entcl_2213, Entcl_2234, MetaCyc_GH9V_2283_MONOMER, Entcl_2511, Entcl_3608, MetaCyc_GH9V_2560_MONOMER, MetaCyc_GH9V_3682_MONOMER, Entcl_3106, Entcl_0786, Entcl_0787, Entcl_0788, MetaCyc_GH9V_3163_MONOMER, Entcl_0474, MetaCyc_GH9V_1543_MONOMER, Entcl_0584, Entcl_2880, Entcl_2993, Entcl_4289, Entcl_2436, MetaCyc_GH9V_2485_MONOMER, Entcl_1690, Entcl_3102, Entcl_3103, Entcl_3104, Entcl_3105, Entcl_3998, Entcl_3999, Entcl_4000, Entcl_4001